One subsystem of 1950585.0 (lanl/friendlyNets), a genome-scale metabolic model of Bacteroidales bacterium UBA4676: 5 reactions and 3 genes.
The model file names no subsystems; reactions are grouped by the subsystem or pathway that their identifiers have in BiGG, VMH, KEGG or MetaCyc, so a group may be only a fragment of its pathway.

- 3-hydroxypimeloyl-ACP-methyl-esters → Enoylpimeloyl-ACP-methyl-esters + H2O in the cytosol. RXN-11481 (EC 4.2.1.59), encoded by MDA3822730.1 or MDA3821339.1.
- Malonyl-acp-methyl-ester + Malonyl-acyl-carrierprotein- ⇌ 3-Ketoglutaryl-ACP-methyl-ester + CO2 + ACP in the cytosol. 3-oxo-glutaryl-[acp] methyl ester synthase, encoded by MDA3823424.1.
- 3-Hydroxyglutaryl-ACP-methyl-ester → Enoylglutaryl-ACP-methyl-esters + H2O in the cytosol. RXN-11477 (EC 4.2.1.59), encoded by MDA3822730.1 or MDA3821339.1.
- NADPH + H+ + Enoylglutaryl-ACP-methyl-esters → Glutaryl-ACP-methyl-esters + NADP in the cytosol. RXN-11478 (EC 1.3.1.10), no gene assigned.
- NAD + Glutaryl-ACP-methyl-esters → NADH + H+ + Enoylglutaryl-ACP-methyl-esters in the cytosol. rxn46124_c0, no gene assigned.

Subsystem: biotin biosynthesis I